Bacteroides_fragilis_YCH46_SEED_model (yw595/SEED): Cobalamin synthesis
Organism: Bacteroides fragilis YCH46
6 reactions and 6 genes.

- GTP + H+ + Adenosyl cobinamide phosphate <=> PPi + Adenosylcobinamide-GDP in the cytosol. Adenosyl cobinamide phosphate guanyltransferase (EC 2.7.7.62), encoded by peg.2851.
- alpha-Ribazole + Adenosylcobinamide-GDP <=> GMP + Calomide in the cytosol. Adenosylcobalamin 5'-phosphate synthase (EC 2.7.8.26), encoded by peg.2853.
- H+ + L-Threonine phosphate => CO2 + (R)-1-Aminopropan-2-yl phosphate in the cytosol. L-threonine-O-3-phosphate carboxy-lyase (EC 4.1.1.81), encoded by peg.2856.
- 4 H2O + 4 ATP + 4 L-Glutamine + Adenosyl cobyrinate diamide <=> 4 ADP + 4 Phosphate + 4 L-Glutamate + 4 H+ + Adenosylcobyric acid in the cytosol. adenosylcobyric acid synthase (glutamine-hydrolysing) (EC 6.3.5.10), encoded by peg.2857.
- Nicotinate ribonucleotide + Dimethylbenzimidazole <=> H+ + Niacin + alpha-Ribazole 5'-phosphate in the cytosol. Nicotinate-nucleotide:dimethylbenzimidazole (EC 2.4.2.21), encoded by peg.2852.
- H2O + alpha-Ribazole 5'-phosphate => Phosphate + H+ + alpha-Ribazole in the cytosol. alpha-ribazole 5-phosphate phosphatase (EC 3.1.3.73), encoded by peg.2854.